Synthesis and degradation of ketone bodies in Jannaschia sp. (strain CCS1)
Subsystem of Path2Models BMID000000141848, a genome-scale metabolic model of Jannaschia sp. (strain CCS1). It holds 4 reactions and 12 genes.
The model assigns no subsystems; reactions are grouped by the KEGG pathway of their KEGG reaction, so a group may be only a fragment of its pathway. Arrows are two-way because the pipeline did not curate directions.

reaction | equation | compartment | EC | gene rule | PMID
(R)-3-Hydroxybutanoate:NAD+ oxidoreductase | (R)-3-hydroxybutanoate + NAD(+) <=> H(+) + NADH(2-) + acetoacetate | intracellular | 1.1.1.30 | Jann_2311 or MetaCyc_GI1R_2331_MONOMER | -
(S)-3-hydroxy-3-methylglutaryl-CoA acetoacetate-lyase (acetyl-CoA-forming) | acetoacetate + acetyl-CoA(4-) <=> (3S)-3-hydroxy-3-methylglutaryl-CoA(5-) | intracellular | 4.1.3.4 | Jann_1149 or Jann_3783 or MetaCyc_GI1R_1157_MONOMER or MetaCyc_GI1R_3827_MONOMER | -
succinyl-CoA:acetoacetate CoA-transferase | acetoacetate + succinyl-CoA(5-) <=> acetoacetyl-CoA(4-) + succinate(2-) | intracellular | 2.8.3.5 | Jann_1009 | -
Acetyl-CoA:acetyl-CoA C-acetyltransferase | CoA + acetoacetyl-CoA(4-) <=> 2 acetyl-CoA(4-) | intracellular | 2.3.1.16, 2.3.1.9 | Jann_0262 or Jann_0493 or Jann_0650 or Jann_2975 or Jann_4050 | -